The Consensus Genome-Scale Metabolic Model of Yeast (hongzhonglu/digital_cell_course): Pentose phosphate pathway
Organism: Saccharomyces cerevisiae S288C
14 reactions and 20 genes.

1. phosphoglucomutase, EC 5.4.2.2
   D-glucose 6-phosphate ⇌ D-glucose 1-phosphate  (cytoplasm)
   Genes: PGM2 [YMR105C] or PGM1 [YKL127W]
   Evidence: PMID 18042468, 8119301

2. phosphopentomutase, EC 5.4.2.2, 5.4.2.7
   alpha-D-ribose 1-phosphate(2-) ⇌ ribose-5-phosphate  (cytoplasm)
   Genes: PGM1 [YKL127W] or PGM2 [YMR105C] or PRM15 [YMR278W]

3. phosphoribosylpyrophosphate synthetase, EC 2.7.6.1
   ATP + ribose-5-phosphate → AMP + H+ + PRPP  (cytoplasm)
   Genes: (PRS1 [YKL181W] and PRS2 [YER099C]) or (PRS1 [YKL181W] and PRS3 [YHL011C]) or (PRS1 [YKL181W] and PRS4 [YBL068W]) or (PRS2 [YER099C] and PRS5 [YOL061W]) or (PRS4 [YBL068W] and PRS5 [YOL061W])
   Evidence: PMID 10212224

4. ribose-5-phosphate isomerase, EC 5.3.1.6
   D-ribulose 5-phosphate ⇌ ribose-5-phosphate  (cytoplasm)
   Genes: RKI1 [YOR095C]
   Evidence: PMID 9763699

5. transketolase 1, EC 2.2.1.1
   D-xylulose 5-phosphate + ribose-5-phosphate ⇌ glyceraldehyde 3-phosphate + sedoheptulose 7-phosphate  (cytoplasm)
   Genes: TKL2 [YBR117C] or TKL1 [YPR074C]
   Evidence: PMID 8268320

6. transaldolase, EC 2.2.1.2
   glyceraldehyde 3-phosphate + sedoheptulose 7-phosphate ⇌ D-erythrose 4-phosphate + D-fructose 6-phosphate  (cytoplasm)
   Genes: NQM1 [YGR043C] or TAL1 [YLR354C]
   Evidence: PMID 8300619

7. transketolase 2, EC 2.2.1.1
   D-erythrose 4-phosphate + D-xylulose 5-phosphate ⇌ D-fructose 6-phosphate + glyceraldehyde 3-phosphate  (cytoplasm)
   Genes: TKL2 [YBR117C] or TKL1 [YPR074C]

8. D-Gluconate:NADP+ 5-oxidoreductase, EC 1.1.1.-, 1.1.1.69
   H+ + NADPH + 5-dehydro-D-gluconate → NADP(+) + D-gluconate  (cytoplasm)
   Note: added after the Biolog update (PR #149); rhea:23936;5-dehydro-D-gluconate_C Source

9. glucose 6-phosphate dehydrogenase, EC 1.1.1.49
   D-glucose 6-phosphate + NADP(+) → 6-O-phosphono-D-glucono-1,5-lactone + H+ + NADPH  (cytoplasm)
   Genes: ZWF1 [YNL241C]
   Evidence: PMID 2269430

10. 6-phosphogluconolactonase, EC 3.1.1.31
   6-O-phosphono-D-glucono-1,5-lactone + H2O → 6-phospho-D-gluconate + H+  (cytoplasm)
   Genes: SOL4 [YGR248W] or SOL3 [YHR163W]
   Evidence: PMID 14454532

11. phosphogluconate dehydrogenase, EC 1.1.1.44
   6-phospho-D-gluconate + NADP(+) → CO2 + D-ribulose 5-phosphate + NADPH  (cytoplasm)
   Genes: GND2 [YGR256W] or GND1 [YHR183W]
   Evidence: PMID 24626

12. ribulose 5-phosphate 3-epimerase, EC 5.1.3.1
   D-ribulose 5-phosphate ⇌ D-xylulose 5-phosphate  (cytoplasm)
   Genes: RPE1 [YJL121C]
   Evidence: PMID 9032985

13. ATP:D-Gluconate 6-phosphotransferase, EC 2.7.1.12
   ATP + D-gluconate ⇌ 6-phospho-D-gluconate + ADP + H+  (cytoplasm)
   Genes: YDR248C
   Note: added after new annotation (PR #142)

14. 6-phosphogluconate phosphatase, EC 3.1.3.-, 3.1.3.2, 3.1.3.29
   6-phospho-D-gluconate + H2O → phosphate + D-gluconate  (cytoplasm)
   Note: metabolites observed in metabolomics data (PR #156) | model.S(610,3928) curated (PR #222)